Bile acid biosynthesis in an organism or community that the file does not name
Subsystem of Kiwi (AsaLap/PlantGEMs), a genome-scale metabolic model of an organism or community that the file does not name. It holds 7 reactions and 22 genes.

reaction | equation | compartment | EC | gene rule | PMID
acetyl-CoA C-acyltransferase, putative / 3-ketoacyl-CoA thiolase, putative | 3alpha,7alpha,12alpha-Trihydroxy-5beta-24-oxocholestanoyl-CoA + CoA_c => Choloyl-CoA + Propanoyl-CoA | cytosol | 2.3.1.16 | PSR98445 or PSR98359 or PSR86376 or PSR98445 or PSR98359 or PSR86376 or PSR86376 or PSR98445 or PSR98359 | -
acetyl-CoA C-acyltransferase, putative / 3-ketoacyl-CoA thiolase, putative | 3alpha,7alpha-Dihydroxy-5beta-cholestanoyl-CoA + CoA_c => Chenodeoxycholoyl-CoA + Propanoyl-CoA | cytosol | 2.3.1.16 | PSR98445 or PSR98359 or PSR86376 or PSR98445 or PSR98359 or PSR86376 or PSR86376 or PSR98445 or PSR98359 | -
3-oxo-5-alpha-steroid 4-dehydrogenase, putative / steroid 5-alpha-reductase, putative | 3alpha,7alpha-Dihydroxy-5beta-cholestanoyl-CoA + FAD => 3alpha,7alpha-Dihydroxy-5beta-cholest-24-enoyl-CoA + FADH2 | cytosol | 1.3.99.- | PSS32671 | -
3-oxo-5-alpha-steroid 4-dehydrogenase, putative / steroid 5-alpha-reductase, putative | 3alpha,7alpha,12alpha-Trihydroxy-5beta-cholestanoyl-CoA + FAD => 3alpha,7alpha,12alpha-Trihydroxy-5beta-cholest-24-enoyl-CoA + FADH2 | cytosol | 1.3.99.- | PSS32671 | -
alcohol dehydrogenase, putative | 3alpha,7alpha,26-Trihydroxy-5beta-cholestane + NAD+ => 3alpha,7alpha-Dihydroxy-5beta-cholestan-26-al + NADH | cytosol | 1.1.1.284 | PSR99863 or PSR99534 or PSR84658 or PSS26648 or PSR99534 or PSR99863 or PSR94899 or PSS14062 or PSS26648 or PSS19475 or PSS17488 or PSR84658 or PSR99534 or PSR99863 or PSR91399 | -
aldehyde dehydrogenase, mitochondrial (ALDH3) | 3alpha,7alpha-Dihydroxy-5beta-cholestan-26-al + NAD+ + H2O_c => 3alpha,7alpha-Dihydroxy-5beta-cholestanate + NADH + H+_c | cytosol | 1.2.1.3 | PSS20880 or PSR96951 or PSS07801 or PSR89594 or PSR84847 or PSS20880 or PSS15605 or PSS01868 or PSS17519 or PSS19905 | -
acetyl-CoA C-acyltransferase, putative / 3-ketoacyl-CoA thiolase, putative | 3alpha,7alpha-Dihydroxy-5beta-24-oxocholestanoyl-CoA + CoA_c => Chenodeoxyglycocholoyl-CoA + Propanoyl-CoA | cytosol | 2.3.1.16 | PSR98445 or PSR98359 or PSR86376 or PSR98445 or PSR98359 or PSR86376 or PSR86376 or PSR98445 or PSR98359 | -

Genes: PSR98445, PSR98359, PSR86376, PSS20880, PSR96951, PSS07801, PSR89594, PSR84847, PSS15605, PSS01868, PSS17519, PSS19905, PSS32671, PSR99863, PSR99534, PSR84658, PSS26648, PSR94899, PSS14062, PSS19475, PSS17488, PSR91399